One subsystem of AGORA2 Helicobacter pylori F30, a genome-scale metabolic model of Helicobacter pylori F30, version 2.01: 8 reactions and 11 genes.
Reactions are grouped by the subsystem they have in other AGORA2 strains.

1. Phosphoacetylglucosamine Mutase, EC 5.4.2.3
   N-acetyl-D-glucosamine 6-phosphate(2-) ⇌ N-Acetyl-D-glucosamine 1-phosphate  (cytoplasm)
   Genes: HPF30_RS01140 or WP_001172229.1

2. UDP-N-Acetylglucosamine Diphosphorylase, EC 2.7.7.23
   N-Acetyl-D-glucosamine 1-phosphate + H+ + UTP → Diphosphate + UDP-N-acetyl-alpha-D-glucosamine(2-)  (cytoplasm)
   Genes: 866345.4.684_5_4.peg

3. UDP-N-Acetylglucosamine 4-Epimerase, EC 5.1.3.7
   UDP-N-acetyl-alpha-D-glucosamine(2-) ⇌ UDP-N-acetyl-D-galactosamine(2-)  (cytoplasm)
   Genes: WP_001196124.1 or HPF30_RS01575

4. UDP-N-acetylglucosamine acyltransferase, EC 2.3.1.129
   (R)-3-Hydroxytetradecanoyl-[acyl-carrier protein] + UDP-N-acetyl-alpha-D-glucosamine(2-) ⇌ acyl carrier protein + UDP-3-O-(3-hydroxytetradecanoyl)-N-acetylglucosamine  (cytoplasm)
   Genes: lpxA [WP_000034084.1] or HPF30_RS00170

5. UDP-N-acetylglucosamine 1-carboxyvinyltransferase (EC 2.5.1.7)
   Phosphoenolpyruvate + UDP-N-acetyl-alpha-D-glucosamine(2-) ⇌ phosphate + UDP-N-acetyl-3-O-(1-carboxyvinyl)-D-glucosamine  (cytoplasm)
   Genes: WP_000346503.1 or HPF30_RS03545

6. CMP Sialic Acid Synthase, EC 2.7.7.43
   N-acetylneuraminate + CTP → CMP-N-acetyl-beta-neuraminate(2-) + Diphosphate  (cytoplasm)
   Genes: HPF30_RS05040

7. UDPglucosamine 4-epimerase
   UDP-glucosamine ⇌ UDP-galactosamine  (cytoplasm)
   Genes: WP_001196124.1 or HPF30_RS01575

8. Glutamine-Fructose-6-Phosphate Transaminase, EC 2.6.1.16
   D-Fructose 6-phosphate + L-glutamine → D-Glucosamine 6-phosphate + L-glutamate  (cytoplasm)
   Genes: 866345.4.1493.peg

Subsystem: Aminosugar metabolism